Lactobacillus plantarum strain 10CH (Tjmoutinho/Lactobacillus): Streptomycin biosynthesis
Organism: Lactiplantibacillus plantarum
5 reactions and 6 genes.
The model file names no subsystems; reactions are grouped by the subsystem or pathway that their identifiers have in BiGG, VMH, KEGG or MetaCyc, so a group may be only a fragment of its pathway.

- dTDPglucose => H2O + dTDP-4-oxo-6-deoxy-D-glucose in the cytosol. dTDPglucose 4,6-hydro-lyase (EC 4.2.1.46), encoded by 1590_._385_._peg_._398.
- H2O + Inositol 3-phosphate => Phosphate + L-Inositol in the cytosol. 1D-myo-Inositol 3-phosphate phosphohydrolase (EC 3.1.3.25), encoded by 1590_._385_._peg_._2697.
- NAD + L-Inositol <=> NADH + H+ + 2-Inosose in the cytosol. myo-Inositol:NAD+ 2-oxidoreductase (EC 1.1.1.18), encoded by 1590_._385_._peg_._1990.
- ATP + Streptomycin <=> ADP + Streptomycin 6-phosphate in the cytosol. ATP:streptomycin 6-phosphotransferase (EC 2.7.1.72), encoded by 1590_._385_._peg_._684 or 1590_._385_._peg_._880.
- ATP + D-Glucose <=> ADP + H+ + D-glucose-6-phosphate in the cytosol. ATP:D-glucose 6-phosphotransferase (EC 2.7.1.1, 2.7.1.2), encoded by 1590_._385_._peg_._2914.

Genes: 1590_._385_._peg_._398, 1590_._385_._peg_._1990, 1590_._385_._peg_._2697, 1590_._385_._peg_._684, 1590_._385_._peg_._880, 1590_._385_._peg_._2914